One subsystem of 166488Maize_C4GEM_vs1.0 (rtsantos3/RiceMM), a genome-scale metabolic model of an organism or community that the file does not name: 6 reactions.
The model file names no subsystems; reactions are grouped by the subsystem or pathway that their identifiers have in BiGG, VMH, KEGG or MetaCyc, so a group may be only a fragment of its pathway.

reaction | equation | compartment | EC | gene rule | PMID
cytochrome P450, putative | 4-Nitrocatechol + Oxygen_c + 3 H+_c -> Benzene-1,2,4-triol + Nitrite_c + H2O_c | cytosol  | - | - | -
ketose-bisphosphate aldolase class-II family protein | Benzene-1,2,4-triol -> 2-Hydroxy-1,4-benzoquinone | cytosol  | - | - | -
ketose-bisphosphate aldolase class-II family protein | 2-Hydroxy-1,4-benzoquinone -> p-Benzoquinone + H2O_c | cytosol  | - | - | -
purple acid phosphatase, putative | 4-Nitrophenyl phosphate + H2O_c -> 4-Nitrophenol + Orthophosphate_c | cytosol  | - | - | -
nitrilase 2 (NIT2) | Benzonitrile + 2 H2O_c -> Benzoate + NH3_c | cytosol  | - | - | -
protein kinase (ADK1) | Phenol + Alkylphosphonate -> Phenolic phosphate + Alkane | cytosol  | - | - | -

Subsystem: Aminobenzoate degradation